# Cardiolipin Biosynthesis CL(18:1(9Z)/14:0/18:4(6Z,9Z,12Z,15Z)/18:2(9Z,12Z)) (SMP0651813)

Organism: Rattus norvegicus
Category: Metabolite Pathway / Metabolic
Propagated by homology from SMP0213932

## Summary
Cardiolipin (CL) is an important component of the inner mitochondrial membrane where it constitutes about 20% of the total lipid composition. It is essential for the optimal function of numerous enzymes that are involved in mitochondrial energy metabolism (Wikipedia). Cardiolipin biosynthesis occurs mainly in the mitochondria, but there also exists an alternative synthesis route for CDP-diacylglycerol that takes place in the endoplasmic reticulum. This second route may supplement this pathway. All membrane-localized enzymes are coloured dark green in the image. First, dihydroxyacetone phosphate (or glycerone phosphate) from glycolysis is used by the cytosolic enzyme glycerol-3-phosphate dehydrogenase [NAD(+)] to synthesize sn-glycerol 3-phosphate. Second, the mitochondrial outer membrane enzyme glycerol-3-phosphate acyltransferase esterifies an acyl-group to the sn-1 position of sn-glycerol 3-phosphate to form 1-acyl-sn-glycerol 3-phosphate (lysophosphatidic acid or LPA). Third, the enzyme 1-acyl-sn-glycerol-3-phosphate acyltransferase converts LPA into phosphatidic acid (PA or 1,2-diacyl-sn-glycerol 3-phosphate) by esterifying an acyl-group to the sn-2 position of the glycerol backbone. PA is then transferred to the inner mitochondrial membrane to continue cardiolipin synthesis. Fourth, magnesium-dependent phosphatidate cytidylyltransferase catalyzes the conversion of PA into CDP-diacylglycerol. Fifth, CDP-diacylglycerol--glycerol-3-phosphate 3-phosphatidyltransferase synthesizes phosphatidylglycerophosphate (PGP). Sixth, phosphatidylglycerophosphatase and protein-tyrosine phosphatase dephosphorylates PGP to form phosphatidylglycerol (PG). Last, cardiolipin synthase catalyzes the synthesis of cardiolipin by transferring a phosphatidyl group from a second CDP-diacylglycerol to PG. It requires a divalent metal cation cofactor.

## References
PMID 15057822, PMID 22673903, PMID 15489334, PMID 15632090